B_thetaiotaomicron_VPI5482 (cumbof/muODE): glycolysis I (from glucose 6-phosphate)
Organism: an organism or community that the file does not name
44 reactions and 19 genes.

1. 2-phospho-D-glycerate hydro-lyase (phosphoenolpyruvate-forming) (rxn00459_c0), EC 4.2.1.11
   2-Phospho-D-glycerate <-> H2O + Phosphoenolpyruvate  (cytosol)
   Genes: NC_004663_1_4688

2. ATP:pyruvate 2-O-phosphotransferase (rxn00148_c0), EC 2.7.1.40
   H+ + ADP + Phosphoenolpyruvate -> Pyruvate + ATP  (cytosol)
   Genes: NC_004663_1_2904

3. ATP:pyruvate,water phosphotransferase (rxn00147_c0), EC 2.7.9.2
   Pyruvate + H2O + ATP -> 3 H+ + Phosphate + AMP + Phosphoenolpyruvate  (cytosol)

4. GTP:pyruvate 2-O-phosphotransferase (rxn00304_c0), EC 2.7.1.40
   H+ + Phosphoenolpyruvate + GDP -> Pyruvate + GTP  (cytosol)
   Genes: NC_004663_1_2904

5. CTP:pyruvate 2-O-phosphotransferase (rxn00411_c0), EC 2.7.1.40
   H+ + Phosphoenolpyruvate + CDP -> Pyruvate + CTP  (cytosol)
   Genes: NC_004663_1_2904

6. CTP:D-fructose-6-phosphate 1-phosphotransferase (rxn00554_c0), EC 2.7.1.11
   CTP + D-fructose-6-phosphate -> H+ + CDP + D-fructose-1,6-bisphosphate  (cytosol)
   Genes: NC_004663_1_1135 or NC_004663_1_2118 or NC_004663_1_3441

7. D-Fructose-1,6-bisphosphate 1-phosphohydrolase (rxn00549_c0), EC 3.1.3.11
   H2O + D-fructose-1,6-bisphosphate -> Phosphate + D-fructose-6-phosphate  (cytosol)
   Genes: NC_004663_1_1263

8. ATP:D-fructose-6-phosphate 1-phosphotransferase (rxn00545_c0), EC 2.7.1.11
   ATP + D-fructose-6-phosphate -> H+ + ADP + D-fructose-1,6-bisphosphate  (cytosol)
   Genes: NC_004663_1_1135 or NC_004663_1_2118 or NC_004663_1_3441

9. D-fructose-1,6-bisphosphate D-glyceraldehyde-3-phosphate-lyase (glycerone-phosphate-forming) (rxn00786_c0), EC 4.1.2.13
   D-fructose-1,6-bisphosphate <-> Glycerone-phosphate + Glyceraldehyde3-phosphate  (cytosol)
   Genes: NC_004663_1_1139 or NC_004663_1_1701 or NC_004663_1_1734

10. D-glyceraldehyde-3-phosphate aldose-ketose-isomerase (rxn00747_c0), EC 5.3.1.1
   Glyceraldehyde3-phosphate <-> Glycerone-phosphate  (cytosol)
   Genes: NC_004663_1_4032

11. Sedoheptulose 1,7-bisphosphate D-glyceraldehyde-3-phosphate-lyase (rxn01334_c0), EC 4.1.2.13
   Sedoheptulose 1,7-bisphosphate <-> Glycerone-phosphate + D-Erythrose4-phosphate  (cytosol)
   Genes: NC_004663_1_1139 or NC_004663_1_1701 or NC_004663_1_1734

12. D-Fructose 1-phosphate D-glyceraldehyde-3-phosphate-lyase (rxn01870_c0), EC 4.1.2.13
   D-fructose-1-phosphate <-> Glycerone-phosphate + D-Glyceraldehyde  (cytosol)
   Genes: NC_004663_1_1139 or NC_004663_1_1701 or NC_004663_1_1734

13. beta-D-fructose-1,6-bisphosphate D-glyceraldehyde-3-phosphate-lyase (glycerone-phosphate-forming) (rxn15116_c0), EC 4.1.2.13
   1,6-di-O-phosphonato-beta-D-fructofuranose <-> Glycerone-phosphate + Glyceraldehyde3-phosphate  (cytosol)
   Genes: NC_004663_1_1139 or NC_004663_1_1701 or NC_004663_1_1734

14. D-Glyceraldehyde-3-phosphate:NAD+ oxidoreductase(phosphorylating) (rxn00781_c0), EC 1.2.1.12
   Phosphate + NAD + Glyceraldehyde3-phosphate <-> H+ + NADH + 1,3-Bisphospho-D-glycerate  (cytosol)
   Genes: NC_004663_1_4375

15. ATP:3-phospho-D-glycerate 1-phosphotransferase (rxn01100_c0), EC 2.7.2.3
   ATP + 3-Phosphoglycerate <-> ADP + 1,3-Bisphospho-D-glycerate  (cytosol)
   Genes: NC_004663_1_1714

16. 3-phospho-D-glycerate 1,2-phosphomutase (rxn01216_c0), EC 5.4.2.11
   H+ + 1,3-Bisphospho-D-glycerate -> DPG  (cytosol)
   Genes: NC_004663_1_1138 or NC_004663_1_1702

17. 2,3-bisphospho-D-glycerate 2-phosphohydrolase (rxn01104_c0), EC 5.4.2.11
   H2O + DPG -> 2 H+ + Phosphate + 3-Phosphoglycerate  (cytosol)
   Genes: NC_004663_1_1138 or NC_004663_1_1702

18. 2-Phospho-D-glycerate 2,3-phosphomutase (rxn01106_c0), EC 5.4.2.12
   2-Phospho-D-glycerate <-> 3-Phosphoglycerate  (cytosol)
   Genes: NC_004663_1_1138 or NC_004663_1_1702 or NC_004663_1_2461 or NC_004663_1_3506

19. UTP:D-fructose-6-phosphate 1-phosphotransferase (rxn00556_c0), EC 2.7.1.11
   UTP + D-fructose-6-phosphate -> H+ + UDP + D-fructose-1,6-bisphosphate  (cytosol)
   Genes: NC_004663_1_1135 or NC_004663_1_2118 or NC_004663_1_3441

20. ITP:D-fructose-6-phosphate 1-phosphotransferase (rxn00557_c0), EC 2.7.1.11
   ITP + D-fructose-6-phosphate -> H+ + IDP + D-fructose-1,6-bisphosphate  (cytosol)
   Genes: NC_004663_1_1135 or NC_004663_1_2118 or NC_004663_1_3441

21. ITP:pyruvate 2-O-phosphotransferase (rxn00517_c0), EC 2.7.1.40
   H+ + Phosphoenolpyruvate + IDP -> Pyruvate + ITP  (cytosol)
   Genes: NC_004663_1_2904

22. ITP:Sedoheptulose 7-phosphate 1-phosphotransferase (rxn01348_c0), EC 2.7.1.11
   ITP + Sedoheptulose7-phosphate -> H+ + IDP + Sedoheptulose 1,7-bisphosphate  (cytosol)
   Genes: NC_004663_1_1135 or NC_004663_1_2118 or NC_004663_1_3441

23. ITP:D-Tagatose 6-phosphate 1-phosphotransferase (rxn02317_c0), EC 2.7.1.11
   ITP + D-Tagatose 6-phosphate -> H+ + IDP + D-Tagatose 1,6-biphosphate  (cytosol)
   Genes: NC_004663_1_1135 or NC_004663_1_2118 or NC_004663_1_3441

24. ITP:D-fructose-6-phosphate 1-phosphotransferase (rxn15066_c0), EC 2.7.1.11
   ITP + 6-O-phosphonato-beta-D-fructofuranose -> H+ + IDP + 1,6-di-O-phosphonato-beta-D-fructofuranose  (cytosol)
   Genes: NC_004663_1_1135 or NC_004663_1_2118 or NC_004663_1_3441

25. beta-D-Fructose 1,6-bisphosphate 1-phosphohydrolase (rxn15494_c0), EC 3.1.3.11
   H2O + 1,6-di-O-phosphonato-beta-D-fructofuranose -> Phosphate + 6-O-phosphonato-beta-D-fructofuranose  (cytosol)
   Genes: NC_004663_1_1263

26. CTP:D-fructose-6-phosphate 1-phosphotransferase (rxn15063_c0), EC 2.7.1.11
   CTP + 6-O-phosphonato-beta-D-fructofuranose -> H+ + CDP + 1,6-di-O-phosphonato-beta-D-fructofuranose  (cytosol)
   Genes: NC_004663_1_1135 or NC_004663_1_2118 or NC_004663_1_3441

27. Fructose-bisphosphatase (rxn33589_c0), EC 3.1.3.11
   H2O + 1,6-di-O-phosphonato-beta-D-fructofuranose -> Phosphate + D-fructose-6-phosphate  (cytosol)
   Genes: NC_004663_1_1263

28. D-glucose-6-phosphate aldose-ketose-isomerase (rxn00558_c0), EC 5.3.1.9
   D-glucose-6-phosphate <-> D-fructose-6-phosphate  (cytosol)
   Genes: NC_004663_1_2180 or NC_004663_1_3311 or NC_004663_1_4212

29. beta-D-Glucose 6-phosphate ketol-isomerase (rxn02380_c0), EC 5.3.1.9
   beta-D-Glucose 6-phosphate <-> D-fructose-6-phosphate  (cytosol)
   Genes: NC_004663_1_2180 or NC_004663_1_3311 or NC_004663_1_4212

30. UTP:D-fructose-6-phosphate 1-phosphotransferase (rxn15065_c0), EC 2.7.1.11
   UTP + 6-O-phosphonato-beta-D-fructofuranose -> H+ + UDP + 1,6-di-O-phosphonato-beta-D-fructofuranose  (cytosol)
   Genes: NC_004663_1_1135 or NC_004663_1_2118 or NC_004663_1_3441

31. alpha-D-Glucose 6-phosphate ketol-isomerase (rxn15364_c0), EC 5.3.1.9
   6-O-phosphonato-alpha-D-glucopyranose <-> 6-O-phosphonato-beta-D-fructofuranose  (cytosol)
   Genes: NC_004663_1_2180 or NC_004663_1_3311 or NC_004663_1_4212

32. ATP:D-fructose-6-phosphate 1-phosphotransferase (rxn15493_c0), EC 2.7.1.11
   ATP + 6-O-phosphonato-beta-D-fructofuranose -> H+ + ADP + 1,6-di-O-phosphonato-beta-D-fructofuranose  (cytosol)
   Genes: NC_004663_1_1135 or NC_004663_1_2118 or NC_004663_1_3441

33. CTP:Sedoheptulose 7-phosphate 1-phosphotransferase (rxn01346_c0), EC 2.7.1.11
   CTP + Sedoheptulose7-phosphate -> H+ + CDP + Sedoheptulose 1,7-bisphosphate  (cytosol)
   Genes: NC_004663_1_1135 or NC_004663_1_2118 or NC_004663_1_3441

34. CTP:D-Tagatose 6-phosphate 1-phosphotransferase (rxn02315_c0), EC 2.7.1.11
   CTP + D-Tagatose 6-phosphate -> H+ + CDP + D-Tagatose 1,6-biphosphate  (cytosol)
   Genes: NC_004663_1_1135 or NC_004663_1_2118 or NC_004663_1_3441

35. UTP:pyruvate 2-O-phosphotransferase (rxn00460_c0), EC 2.7.1.40
   H+ + UDP + Phosphoenolpyruvate -> Pyruvate + UTP  (cytosol)
   Genes: NC_004663_1_2904

36. UTP:Sedoheptulose 7-phosphate 1-phosphotransferase (rxn01347_c0), EC 2.7.1.11
   UTP + Sedoheptulose7-phosphate -> H+ + UDP + Sedoheptulose 1,7-bisphosphate  (cytosol)
   Genes: NC_004663_1_1135 or NC_004663_1_2118 or NC_004663_1_3441

37. UTP:D-Tagatose 6-phosphate 1-phosphotransferase (rxn02316_c0), EC 2.7.1.11
   UTP + D-Tagatose 6-phosphate -> H+ + UDP + D-Tagatose 1,6-biphosphate  (cytosol)
   Genes: NC_004663_1_1135 or NC_004663_1_2118 or NC_004663_1_3441

38. dATP:pyruvate 2-O-phosphotransferase (rxn00840_c0), EC 2.7.1.40
   H+ + Phosphoenolpyruvate + dADP -> Pyruvate + dATP  (cytosol)
   Genes: NC_004663_1_2904

39. dGTP:pyruvate 2-O-phosphotransferase (rxn01354_c0), EC 2.7.1.40
   H+ + Phosphoenolpyruvate + dGDP -> Pyruvate + dGTP  (cytosol)
   Genes: NC_004663_1_2904

40. NTP:pyruvate O2-phosphotransferase (rxn01667_c0), EC 2.7.1.40
   H+ + Phosphoenolpyruvate + NDP -> Pyruvate + NTP  (cytosol)
   Genes: NC_004663_1_2904

41. ATP:Sedoheptulose 7-phosphate 1-phosphotransferase (rxn01343_c0), EC 2.7.1.11
   ATP + Sedoheptulose7-phosphate -> H+ + ADP + Sedoheptulose 1,7-bisphosphate  (cytosol)
   Genes: NC_004663_1_1135 or NC_004663_1_2118 or NC_004663_1_3441

42. alpha-D-Glucose 6-phosphate ketol-isomerase (rxn01977_c0), EC 5.3.1.9
   D-glucose-6-phosphate <-> beta-D-Glucose 6-phosphate  (cytosol)
   Genes: NC_004663_1_2180 or NC_004663_1_3311 or NC_004663_1_4212

43. ATP:D-tagatose-6-phosphate 1-phosphotransferase (rxn02314_c0), EC 2.7.1.11
   ATP + D-Tagatose 6-phosphate -> H+ + ADP + D-Tagatose 1,6-biphosphate  (cytosol)
   Genes: NC_004663_1_1135 or NC_004663_1_2118 or NC_004663_1_3441

44. 3-Phospho-D-erythronate hydro-lyase (rxn02936_c0), EC 4.2.1.11
   3-Phospho-D-erythronate <-> H2O + Phosphoenol-4-deoxy-3-tetrulosonate  (cytosol)
   Genes: NC_004663_1_4688